Ethylbenzene degradation in Fluviicola taffensis (strain DSM 16823 / RW262 / RW262)
Subsystem of Path2Models BMID000000141601, a genome-scale metabolic model of Fluviicola taffensis (strain DSM 16823 / RW262 / RW262). It holds 1 reaction and 1 gene.
The model assigns no subsystems; reactions are grouped by the KEGG pathway of their KEGG reaction, so a group may be only a fragment of its pathway. Arrows are two-way because the pipeline did not curate directions.

1. R05506, EC 2.3.1.-, 2.3.1.16
   CoA + 3-oxo-3-phenylpropionyl-CoA <-> acetyl-CoA(4-) + benzoyl-CoA  (intracellular)
   Genes: Fluta_2447